Glycerophospholipid metabolism in Acinetobacter guillouiae NIPH 991 (part 2 of 2)
Subsystem of AGORA2 Acinetobacter guillouiae NIPH 991, a genome-scale metabolic model of Acinetobacter guillouiae NIPH 991, version 2.01. It holds 181 reactions and 41 genes.

102. isopentadecanoyl-1-acylglycerol-3-phosphate O-acyltransferase (ACOAAGPATI15), EC 2.3.1.51
   1-isopentadecanoyl-sn-glycerol 3-phosphate (13-methyl-tetradecanoyl, iso-C15) + fa3coa,Iso-C15:0 CoA Isopentadecanoyl-CoA -> CoA + H+ + 1,2-diisopentadecanoyl-sn-glycerol 3-phosphate (13-methyl-tetradecanoyl, iso-C15)  (cytosol)
   Genes: F964_RS16070 or F964_RS09255 or F964_RS08360
   MetaNetX MNXR28674

103. isopentadecanoyl-phosphatidate cytidylyltransferase (DASYNI15), EC 2.7.7.41
   CTP + H+ + 1,2-diisopentadecanoyl-sn-glycerol 3-phosphate (13-methyl-tetradecanoyl, iso-C15) -> CDP-1,2-diisopentadecanoylglycerol (13-methyl-tetradecanoyl, iso-C15) + Diphosphate  (cytosol)
   Genes: F964_RS16955 or F964_RS16075
   MetaNetX MNXR80504

104. isopentadecanoyl-CDPdiacylglycerolsn-glycerol-3-phosphate 3-phosphatidyltransferase (PGSAI15), EC 2.7.8.5
   CDP-1,2-diisopentadecanoylglycerol (13-methyl-tetradecanoyl, iso-C15) + Glycerol 3-phosphate -> CMP + H+ + Phosphatidylglycerophosphate (13-methyltetradecanoyl, iso-C15)  (cytosol)
   Genes: F964_RS05910 or F964_RS16050
   MetaNetX MNXR28719

105. isopentadecanoyl-Phosphatidylglycerophosphate phosphohydrolase (PGPPI15), EC 3.1.3.27
   H2O + Phosphatidylglycerophosphate (13-methyltetradecanoyl, iso-C15) -> Phosphatidylglycerol (13-methyltetradecanoyl, iso-C15) + phosphate  (cytosol)
   Genes: F964_RS04845
   MetaNetX MNXR28725

106. isopentadecanoyl-CDPdiacylglycerol-serine O-phosphatidyltransferase (PSSAI15), EC 2.7.8.8
   CDP-1,2-diisopentadecanoylglycerol (13-methyl-tetradecanoyl, iso-C15) + L-serine -> CMP + H+ + Phosphatidylserine (13-methyl-tetradecanoyl, iso-C15)  (cytosol)
   Genes: F964_RS07140
   MetaNetX MNXR28686

107. isopentadecanoyl-phosphatidylserine decarboxylase (PSDI15), EC 4.1.1.65
   H+ + Phosphatidylserine (13-methyl-tetradecanoyl, iso-C15) -> CO2 + Phosphatidylethanolamine (13-methyl-tetradecanoyl, iso-C15)  (cytosol)
   Genes: F964_RS04905
   MetaNetX MNXR28692

108. isohexadecanoyl-glycerol-3-phosphate O-acyltransferase (G3PATI16), EC 2.3.1.15
   Glycerol 3-phosphate + H+ + fa6coa,Iso-C16:0 CoA Isohexadecanoyl-CoA -> 1-isohexadecanoyl-sn-glycerol 3-phosphate (14-methyl-pentadecanoyl, iso-C16) + CoA  (cytosol)
   Genes: F964_RS01160 or F964_RS16095
   MetaNetX MNXR28667

109. isohexadecanoyl-1-acylglycerol-3-phosphate O-acyltransferase (ACOAAGPATI16), EC 2.3.1.51
   1-isohexadecanoyl-sn-glycerol 3-phosphate (14-methyl-pentadecanoyl, iso-C16) + fa6coa,Iso-C16:0 CoA Isohexadecanoyl-CoA -> CoA + H+ + 1,2-diisohexadecanoyl-sn-glycerol 3-phosphate (14-methyl-pentadecanoyl, iso-C16)  (cytosol)
   Genes: F964_RS08360 or F964_RS09255 or F964_RS16070
   MetaNetX MNXR28676

110. isohexadecanoyl-phosphatidate cytidylyltransferase (DASYNI16), EC 2.7.7.41
   CTP + H+ + 1,2-diisohexadecanoyl-sn-glycerol 3-phosphate (14-methyl-pentadecanoyl, iso-C16) -> CDP-1,2-diisohexadecanoylglycerol (14-methyl-pentadecanoyl, iso-C16) + Diphosphate  (cytosol)
   Genes: F964_RS16075 or F964_RS16955
   MetaNetX MNXR80506

111. isohexadecanoyl-CDPdiacylglycerolsn-glycerol-3-phosphate 3-phosphatidyltransferase (PGSAI16), EC 2.7.8.5
   CDP-1,2-diisohexadecanoylglycerol (14-methyl-pentadecanoyl, iso-C16) + Glycerol 3-phosphate -> CMP + H+ + Phosphatidylglycerophosphate (14-methylpentadecanoyl, iso-C16)  (cytosol)
   Genes: F964_RS05910 or F964_RS16050
   MetaNetX MNXR28721

112. isohexadecanoyl-Phosphatidylglycerophosphate phosphohydrolase (PGPPI16), EC 3.1.3.27
   H2O + Phosphatidylglycerophosphate (14-methylpentadecanoyl, iso-C16) -> Phosphatidylglycerol (14-methylpentadecanoyl, iso-C16) + phosphate  (cytosol)
   Genes: F964_RS04845
   MetaNetX MNXR28727

113. isohexadecanoyl-CDPdiacylglycerol-serine O-phosphatidyltransferase (PSSAI16), EC 2.7.8.8
   CDP-1,2-diisohexadecanoylglycerol (14-methyl-pentadecanoyl, iso-C16) + L-serine -> CMP + H+ + Phosphatidylserine (14-methyl-pentadecanoyl, iso-C16)  (cytosol)
   Genes: F964_RS07140
   MetaNetX MNXR28688

114. isohexadecanoyl-phosphatidylserine decarboxylase (PSDI16), EC 4.1.1.65
   H+ + Phosphatidylserine (14-methyl-pentadecanoyl, iso-C16) -> CO2 + Phosphatidylethanolamine (14-methyl-pentadecanoyl, iso-C16)  (cytosol)
   Genes: F964_RS04905
   MetaNetX MNXR28694

115. isoheptadecanoyl-glycerol-3-phosphate O-acyltransferase (G3PATI17), EC 2.3.1.15
   Glycerol 3-phosphate + fa11coa, Iso-C17:0 CoA Isoheptadecanoyl-CoA -> 1-isoheptadecanoyl-sn-glycerol 3-phosphate (15-methyl-hexadecanoyl, iso-C17) + CoA  (cytosol)
   Genes: F964_RS01160 or F964_RS16095
   MetaNetX MNXR28662

116. isoheptadecanoyl-1-acylglycerol-3-phosphate O-acyltransferase (ACOAAGPATI17), EC 2.3.1.51
   1-isoheptadecanoyl-sn-glycerol 3-phosphate (15-methyl-hexadecanoyl, iso-C17) + fa11coa, Iso-C17:0 CoA Isoheptadecanoyl-CoA -> CoA + 1,2-diisoheptadecanoyl-sn-glycerol 3-phosphate (15-methyl-hexadecanoyl, iso-C17)  (cytosol)
   Genes: F964_RS16070 or F964_RS09255 or F964_RS08360
   MetaNetX MNXR28672

117. isoheptadecanoyl-phosphatidate cytidylyltransferase (DASYNI17), EC 2.7.7.41
   CTP + H+ + 1,2-diisoheptadecanoyl-sn-glycerol 3-phosphate (15-methyl-hexadecanoyl, iso-C17) -> CDP-1,2-diisoheptadecanoylglycerol (15-methyl-hexadecanoyl, iso-C17) + Diphosphate  (cytosol)
   Genes: F964_RS16075 or F964_RS16955
   MetaNetX MNXR80501

118. isoheptadecanoyl-CDPdiacylglycerolsn-glycerol-3-phosphate 3-phosphatidyltransferase (PGSAI17), EC 2.7.8.5
   CDP-1,2-diisoheptadecanoylglycerol (15-methyl-hexadecanoyl, iso-C17) + Glycerol 3-phosphate -> CMP + H+ + Phosphatidylglycerophosphate (15-methyl-hexadecanoyl, iso-C17)  (cytosol)
   Genes: F964_RS05910 or F964_RS16050
   MetaNetX MNXR28716

119. isoheptadecanoyl-Phosphatidylglycerophosphate phosphohydrolase (PGPPI17), EC 3.1.3.27
   H2O + Phosphatidylglycerophosphate (15-methyl-hexadecanoyl, iso-C17) -> Phosphatidylglycerol (15-methyl-hexadecanoyl, iso-C17) + phosphate  (cytosol)
   Genes: F964_RS04845
   MetaNetX MNXR28722

120. isoheptadecanoyl-CDPdiacylglycerol-serine O-phosphatidyltransferase (PSSAI17), EC 2.7.8.8
   CDP-1,2-diisoheptadecanoylglycerol (15-methyl-hexadecanoyl, iso-C17) + L-serine -> CMP + H+ + Phosphatidylserine (15-methyl-hexadecanoyl, iso-C17)  (cytosol)
   Genes: F964_RS07140
   MetaNetX MNXR28683

121. isoheptadecanoyl-phosphatidylserine decarboxylase (PSDI17), EC 4.1.1.65
   H+ + Phosphatidylserine (15-methyl-hexadecanoyl, iso-C17) -> CO2 + Phosphatidylethanolamine (15-methyl-hexadecanoyl, iso-C17)  (cytosol)
   Genes: F964_RS04905
   MetaNetX MNXR28689

122. Glycerol-3-Phosphate Dehydrogenase (NAD) (G3PD1), EC 1.1.1.94
   Glycerol 3-phosphate + NAD+ <-> Dihydroxyacetone phosphate + H+ + NADH  (cytosol)
   Genes: F964_RS17725
   MetaNetX MNXR2438

123. Alkaline Phosphatase (ALKP), EC 3.1.3.1
   Dihydroxyacetone phosphate + H2O -> glycerone + phosphate  (cytosol)
   Genes: F964_RS22700 or F964_RS05315 or F964_RS00300 or F964_RS00705
   MetaNetX MNXR662

124. glycerol-3-phosphate dehydrogenase (NADP) (G3PD2), EC 1.1.1.94
   Glycerol 3-phosphate + NADP+ -> Dihydroxyacetone phosphate + H+ + NADPH  (cytosol)
   Genes: F964_RS17725
   Rhea 11099; KEGG R00844; MetaNetX MNXR99877

125. glycerol-3-phosphate dehydrogenase (ubiquinone-8) (G3PD5), EC 1.1.99.5
   Glycerol 3-phosphate + Ubiquinone-8 -> Dihydroxyacetone phosphate + Ubiquinol-8  (cytosol)
   Genes: F964_RS09730
   MetaNetX MNXR69074

126. glycerol-3-phosphate dehydrogenase (menaquinone-8) (G3PD6), EC 1.1.99.5
   Glycerol 3-phosphate + Menaquinone 8 -> Dihydroxyacetone phosphate + Menaquinol 8  (cytosol)
   Genes: F964_RS09730
   MetaNetX MNXR26706

127. glycerol-3-phosphate dehydrogenase (demethylmenaquinone-8) (G3PD7), EC 1.1.99.5
   2-Demethylmenaquinone 8 + Glycerol 3-phosphate -> 2-Demethylmenaquinol 8 + Dihydroxyacetone phosphate  (cytosol)
   Genes: F964_RS09730
   MetaNetX MNXR69075

128. glycerol 3 phosphate dehydrogenase FAD irreversible (G3PD8i)
   FAD + Glycerol 3-phosphate -> Dihydroxyacetone phosphate + FADH2  (cytosol)
   Genes: F964_RS09730

129. Phosphatidylserine syntase (n-C14:0) (PSSA140), EC 2.7.8.8
   CDP-1,2-ditetradecanoylglycerol + L-serine -> CMP + H+ + phosphatidylserine (ditetradecanoyl, n-C14:0)  (cytosol)
   Genes: F964_RS07140
   MetaNetX MNXR69813

130. Phosphatidylserine decarboxylase (n-C14:0) (PSD140), EC 4.1.1.65
   H+ + phosphatidylserine (ditetradecanoyl, n-C14:0) -> CO2 + phosphatidylethanolamine (ditetradecanoyl, n-C14:0)  (cytosol)
   Genes: F964_RS04905
   MetaNetX MNXR69802

131. diacylglycerol kinase (n-C12:0) (DAGK120), EC 2.7.1.107
   1,2-Diacyl-sn-glycerol (didodecanoyl, n-C12:0) + ATP -> ADP + H+ + 1,2-didodecanoyl-sn-glycerol 3-phosphate  (cytosol)
   Genes: F964_RS09775
   MetaNetX MNXR94179

132. diacylglycerol kinase (n-C14:0) (DAGK140), EC 2.7.1.107
   1,2-Diacyl-sn-glycerol (ditetradecanoyl, n-C14:0) + ATP -> ADP + H+ + 1,2-ditetradecanoyl-sn-glycerol 3-phosphate  (cytosol)
   Genes: F964_RS09775
   MetaNetX MNXR94180

133. diacylglycerol kinase (n-C14:1) (DAGK141), EC 2.7.1.107
   1,2-Diacyl-sn-glycerol (ditetradec-7-enoyl, n-C14:1) + ATP -> ADP + H+ + 1,2-ditetradec-7-enoyl-sn-glycerol 3-phosphate  (cytosol)
   Genes: F964_RS09775
   MetaNetX MNXR94181

134. diacylglycerol kinase (n-C16:0) (DAGK160), EC 2.7.1.107
   1,2-Diacyl-sn-glycerol (dihexadecanoyl, n-C16:0) + ATP -> ADP + H+ + 1,2-dihexadecanoyl-sn-glycerol 3-phosphate  (cytosol)
   Genes: F964_RS09775
   MetaNetX MNXR82117

135. diacylglycerol kinase (n-C16:1) (DAGK161), EC 2.7.1.107
   1,2-Diacyl-sn-glycerol (dihexadec-9-enoyl, n-C16:1) + ATP -> ADP + H+ + 1,2-dihexadec-9-enoyl-sn-glycerol 3-phosphate  (cytosol)
   Genes: F964_RS09775
   MetaNetX MNXR94182

136. diacylglycerol kinase (n-C18:0) (DAGK180), EC 2.7.1.107
   1,2-Diacyl-sn-glycerol (dioctadecanoyl, n-C18:0) + ATP -> ADP + H+ + 1,2-dioctadecanoyl-sn-glycerol 3-phosphate  (cytosol)
   Genes: F964_RS09775
   MetaNetX MNXR94183

137. diacylglycerol kinase (n-C18:1) (DAGK181), EC 2.7.1.107
   1,2-Diacyl-sn-glycerol (dioctadec-11-enoyl, n-C18:1) + ATP -> ADP + H+ + 1,2-dioctadec-11-enoyl-sn-glycerol 3-phosphate  (cytosol)
   Genes: F964_RS09775
   MetaNetX MNXR94184

138. Glycerophosphodiester Phosphodiesterase (Glycerophosphocholine) (GPDDA1), EC 3.1.4.2, 3.1.4.46
   sn-Glycero-3-phosphocholine + H2O -> Choline + Glycerol 3-phosphate + H+  (cytosol)
   Genes: F964_RS00020 or F964_RS04750 or F964_RS01950 or F964_RS09780
   Rhea 16064; KEGG R01030; MetaNetX MNXR100410

139. anteisoheptadecanoyl-Diacylglycerol kinase (IAHDGK), EC 2.7.1.107
   1,2-Dianteisoheptadecanoyl-sn-glycerol + ATP -> ADP + H+ + 1,2-dianteisoheptadecanoyl-sn-glycerol 3-phosphate (14-methyl-hexadecanoyl, anteiso-C17)  (cytosol)
   Genes: F964_RS09775
   MetaNetX MNXR28711

140. anteisopentadecanoyl-Diacylglycerol kinase (IAPDGK), EC 2.7.1.107
   1,2-Dianteisopentadecanoyl-sn-glycerol + ATP -> ADP + H+ + 1,2-dianteisopentadecanoyl-sn-glycerol 3-phosphate (12-methyl-tetradecanoyl, anteiso-C15)  (cytosol)
   Genes: F964_RS09775
   MetaNetX MNXR28714

141. isoheptadecanoyl-Diacylglycerol kinase (IHDGK), EC 2.7.1.107
   1,2-Diisoheptadecanoyl-sn-glycerol + ATP -> ADP + H+ + 1,2-diisoheptadecanoyl-sn-glycerol 3-phosphate (15-methyl-hexadecanoyl, iso-C17)  (cytosol)
   Genes: F964_RS09775
   MetaNetX MNXR28710

142. isohexadecanoyl-Diacylglycerol kinase (IHXDGK), EC 2.7.1.107
   1,2-Diisohexadecanoyl-sn-glycerol + ATP -> ADP + H+ + 1,2-diisohexadecanoyl-sn-glycerol 3-phosphate (14-methyl-pentadecanoyl, iso-C16)  (cytosol)
   Genes: F964_RS09775
   MetaNetX MNXR28715

143. isopentadecanoyl-Diacylglycerol kinase (IPDGK), EC 2.7.1.107
   1,2-Diisopentadecanoyl-sn-glycerol + ATP -> ADP + H+ + 1,2-diisopentadecanoyl-sn-glycerol 3-phosphate (13-methyl-tetradecanoyl, iso-C15)  (cytosol)
   Genes: F964_RS09775
   MetaNetX MNXR28713

144. isotetradecanoyl-Diacylglycerol kinase (ITDGK), EC 2.7.1.107
   1,2-Diisotetradecanoyl-sn-glycerol + ATP -> ADP + H+ + 1,2-diisotetradecanoyl-sn-glycerol 3-phosphate (12-methyl-tridecanoyl, iso-C14)  (cytosol)
   Genes: F964_RS09775
   MetaNetX MNXR28712

145. Lysophospholipase L1 (2-acylglycerophosphoethanolamine, n-C12:0) (LPLIPAL1E120), EC 3.1.1.5
   1-Acyl-sn-glycero-3-phosphoethanolamine (n-C12:0) + H2O -> laurate + sn-Glycero-3-phosphoethanolamine + H+  (cytosol)
   Genes: F964_RS11105 or F964_RS11150 or F964_RS17490 or F964_RS11060 or F964_RS11115 or F964_RS11080 or F964_RS17385 or F964_RS11155 or F964_RS11075 or F964_RS11095 or F964_RS11070 or F964_RS11120 or F964_RS11110 or F964_RS11085
   MetaNetX MNXR94194

146. Glycerophosphodiester phosphodiesterase (Glycerophosphoethanolamine) (GPDDA2), EC 3.1.4.46
   sn-Glycero-3-phosphoethanolamine + H2O -> Ethanolamine + Glycerol 3-phosphate + H+  (cytosol)
   Genes: F964_RS04750 or F964_RS00020 or F964_RS09780 or F964_RS01950
   MetaNetX MNXR2803

147. Lysophospholipase L1 (2-acylglycerophosphoethanolamine, n-C14:0) (LPLIPAL1E140), EC 3.1.1.5
   1-Acyl-sn-glycero-3-phosphoethanolamine (n-C14:0) + H2O -> sn-Glycero-3-phosphoethanolamine + H+ + tetradecanoate (n-C14:0)  (cytosol)
   Genes: F964_RS11070 or F964_RS11095 or F964_RS11120 or F964_RS11110 or F964_RS11085 or F964_RS17385 or F964_RS11155 or F964_RS11075 or F964_RS11115 or F964_RS11080 or F964_RS11105 or F964_RS11150 or F964_RS17490 or F964_RS11060
   MetaNetX MNXR3277

148. Lysophospholipase L1 (2-acylglycerophosphoethanolamine, n-C14:1) (LPLIPAL1E141), EC 3.1.1.5
   1-Acyl-sn-glycero-3-phosphoethanolamine (n-C14:1) + H2O -> sn-Glycero-3-phosphoethanolamine + H+ + tetradecenoate (n-C14:1)  (cytosol)
   Genes: F964_RS11075 or F964_RS11155 or F964_RS17385 or F964_RS11110 or F964_RS11085 or F964_RS11120 or F964_RS11095 or F964_RS11070 or F964_RS17490 or F964_RS11060 or F964_RS11150 or F964_RS11105 or F964_RS11080 or F964_RS11115
   MetaNetX MNXR94195

149. Lysophospholipase L1 (2-acylglycerophosphoethanolamine, n-C16:0) (LPLIPAL1E160), EC 3.1.1.5
   1-Acyl-sn-glycero-3-phosphoethanolamine (n-C16:0) + H2O -> sn-Glycero-3-phosphoethanolamine + H+ + Hexadecanoate (n-C16:0)  (cytosol)
   Genes: F964_RS11105 or F964_RS11150 or F964_RS17490 or F964_RS11060 or F964_RS11115 or F964_RS11080 or F964_RS17385 or F964_RS11155 or F964_RS11075 or F964_RS11070 or F964_RS11095 or F964_RS11120 or F964_RS11110 or F964_RS11085
   MetaNetX MNXR3279

150. Lysophospholipase L1 (2-acylglycerophosphoethanolamine, n-C16:1) (LPLIPAL1E161), EC 3.1.1.5
   1-Acyl-sn-glycero-3-phosphoethanolamine (n-C16:1) + H2O -> sn-Glycero-3-phosphoethanolamine + H+ + Hexadecenoate (n-C16:1)  (cytosol)
   Genes: F964_RS11075 or F964_RS17385 or F964_RS11155 or F964_RS11110 or F964_RS11085 or F964_RS11070 or F964_RS11095 or F964_RS11120 or F964_RS17490 or F964_RS11060 or F964_RS11150 or F964_RS11105 or F964_RS11115 or F964_RS11080
   MetaNetX MNXR94196

151. Lysophospholipase L1 (2-acylglycerophosphoethanolamine, n-C18:0) (LPLIPAL1E180), EC 3.1.1.5
   1-Acyl-sn-glycero-3-phosphoethanolamine (n-C18:0) + H2O -> sn-Glycero-3-phosphoethanolamine + H+ + octadecanoate (n-C18:0)  (cytosol)
   Genes: F964_RS11115 or F964_RS11080 or F964_RS11060 or F964_RS17490 or F964_RS11150 or F964_RS11105 or F964_RS11085 or F964_RS11110 or F964_RS11070 or F964_RS11095 or F964_RS11120 or F964_RS11075 or F964_RS17385 or F964_RS11155
   MetaNetX MNXR80382

152. Lysophospholipase L1 (2-acylglycerophosphoethanolamine, n-C18:1) (LPLIPAL1E181), EC 3.1.1.5
   1-Acyl-sn-glycero-3-phosphoethanolamine (n-C18:1) + H2O -> sn-Glycero-3-phosphoethanolamine + H+ + octadecenoate (n-C18:1)  (cytosol)
   Genes: F964_RS11110 or F964_RS11085 or F964_RS11070 or F964_RS11095 or F964_RS11120 or F964_RS11075 or F964_RS17385 or F964_RS11155 or F964_RS11115 or F964_RS11080 or F964_RS11060 or F964_RS17490 or F964_RS11150 or F964_RS11105
   MetaNetX MNXR80383

153. Lysophospholipase L1 (2-acylglycerophosphoglycerol, n-C12:0) (LPLIPAL1G120), EC 3.1.1.5
   1-Acyl-sn-glycero-3-phosphoglycerol (n-C12:0) + H2O -> laurate + Glycerophosphoglycerol + H+  (cytosol)
   Genes: F964_RS11105 or F964_RS11150 or F964_RS17490 or F964_RS11060 or F964_RS11115 or F964_RS11080 or F964_RS17385 or F964_RS11155 or F964_RS11075 or F964_RS11070 or F964_RS11095 or F964_RS11120 or F964_RS11110 or F964_RS11085
   MetaNetX MNXR94197

154. Glycerophosphodiester phosphodiesterase (Glycerophosphoglycerol) (GPDDA4), EC 3.1.4.46
   Glycerophosphoglycerol + H2O -> Glycerol 3-phosphate + Glycerol + H+  (cytosol)
   Genes: F964_RS01950 or F964_RS09780 or F964_RS04750 or F964_RS00020
   MetaNetX MNXR69183

155. Lysophospholipase L1 (2-acylglycerophosphoglycerol, n-C14:0) (LPLIPAL1G140), EC 3.1.1.5
   1-Acyl-sn-glycero-3-phosphoglycerol (n-C14:0) + H2O -> Glycerophosphoglycerol + H+ + tetradecanoate (n-C14:0)  (cytosol)
   Genes: F964_RS11105 or F964_RS17490 or F964_RS11060 or F964_RS11150 or F964_RS11115 or F964_RS11080 or F964_RS17385 or F964_RS11155 or F964_RS11075 or F964_RS11070 or F964_RS11095 or F964_RS11120 or F964_RS11085 or F964_RS11110
   MetaNetX MNXR94198

156. Lysophospholipase L1 (2-acylglycerophosphoglycerol, n-C14:1) (LPLIPAL1G141), EC 3.1.1.5
   1-Acyl-sn-glycero-3-phosphoglycerol (n-C14:1) + H2O -> Glycerophosphoglycerol + H+ + tetradecenoate (n-C14:1)  (cytosol)
   Genes: F964_RS11070 or F964_RS11095 or F964_RS11120 or F964_RS11085 or F964_RS11110 or F964_RS17385 or F964_RS11155 or F964_RS11075 or F964_RS11115 or F964_RS11080 or F964_RS11105 or F964_RS11150 or F964_RS17490 or F964_RS11060
   MetaNetX MNXR94199

157. Lysophospholipase L1 (2-acylglycerophosphoglycerol, n-C16:0) (LPLIPAL1G160), EC 3.1.1.5
   1-Acyl-sn-glycero-3-phosphoglycerol (n-C16:0) + H2O -> Glycerophosphoglycerol + H+ + Hexadecanoate (n-C16:0)  (cytosol)
   Genes: F964_RS17490 or F964_RS11060 or F964_RS11150 or F964_RS11105 or F964_RS11080 or F964_RS11115 or F964_RS11075 or F964_RS11155 or F964_RS17385 or F964_RS11085 or F964_RS11110 or F964_RS11120 or F964_RS11095 or F964_RS11070
   MetaNetX MNXR94200

158. Lysophospholipase L1 (2-acylglycerophosphoglycerol, n-C16:1) (LPLIPAL1G161), EC 3.1.1.5
   1-Acyl-sn-glycero-3-phosphoglycerol (n-C16:1) + H2O -> Glycerophosphoglycerol + H+ + Hexadecenoate (n-C16:1)  (cytosol)
   Genes: F964_RS11105 or F964_RS17490 or F964_RS11060 or F964_RS11150 or F964_RS11080 or F964_RS11115 or F964_RS11155 or F964_RS17385 or F964_RS11075 or F964_RS11120 or F964_RS11095 or F964_RS11070 or F964_RS11110 or F964_RS11085
   MetaNetX MNXR94201

159. Lysophospholipase L1 (2-acylglycerophosphoglycerol, n-C18:0) (LPLIPAL1G180), EC 3.1.1.5
   1-Acyl-sn-glycero-3-phosphoglycerol (n-C18:0) + H2O -> Glycerophosphoglycerol + H+ + octadecanoate (n-C18:0)  (cytosol)
   Genes: F964_RS11105 or F964_RS17490 or F964_RS11150 or F964_RS11060 or F964_RS11115 or F964_RS11080 or F964_RS17385 or F964_RS11155 or F964_RS11075 or F964_RS11095 or F964_RS11070 or F964_RS11120 or F964_RS11085 or F964_RS11110
   MetaNetX MNXR94202

160. Lysophospholipase L1 (2-acylglycerophosphoglycerol, n-C18:1) (LPLIPAL1G181), EC 3.1.1.5
   1-Acyl-sn-glycero-3-phosphoglycerol (n-C18:1) + H2O -> Glycerophosphoglycerol + H+ + octadecenoate (n-C18:1)  (cytosol)
   Genes: F964_RS11110 or F964_RS11085 or F964_RS11070 or F964_RS11095 or F964_RS11120 or F964_RS11075 or F964_RS17385 or F964_RS11155 or F964_RS11115 or F964_RS11080 or F964_RS11060 or F964_RS17490 or F964_RS11150 or F964_RS11105
   MetaNetX MNXR69346

161. Lysophospholipase L2 (2-acylglycerophosphotidate, n-C12:0) (LPLIPAL2A120), EC 3.1.1.5
   2-dodecanoyl-sn-glycerol 3-phosphate + H2O -> laurate + Glycerol 3-phosphate + 2 H+  (cytosol)
   Genes: F964_RS11150 or F964_RS17490 or F964_RS11060 or F964_RS11105 or F964_RS11080 or F964_RS11115 or F964_RS11075 or F964_RS11155 or F964_RS17385 or F964_RS11110 or F964_RS11085 or F964_RS11120 or F964_RS11095 or F964_RS11070
   MetaNetX MNXR69347

162. Lysophospholipase L2 (2-acylglycerophosphotidate, n-C14:0) (LPLIPAL2A140), EC 3.1.1.5
   2-tetradecanoyl-sn-glycerol 3-phosphate + H2O -> Glycerol 3-phosphate + 2 H+ + tetradecanoate (n-C14:0)  (cytosol)
   Genes: F964_RS11080 or F964_RS11115 or F964_RS17490 or F964_RS11060 or F964_RS11150 or F964_RS11105 or F964_RS11085 or F964_RS11110 or F964_RS11120 or F964_RS11070 or F964_RS11095 or F964_RS11075 or F964_RS11155 or F964_RS17385
   MetaNetX MNXR69348

163. Lysophospholipase L2 (2-acylglycerophosphotidate, n-C14:1) (LPLIPAL2A141), EC 3.1.1.5
   2-tetradec-7-enoyl-sn-glycerol 3-phosphate + H2O -> Glycerol 3-phosphate + 2 H+ + tetradecenoate (n-C14:1)  (cytosol)
   Genes: F964_RS11075 or F964_RS11155 or F964_RS17385 or F964_RS11110 or F964_RS11085 or F964_RS11120 or F964_RS11095 or F964_RS11070 or F964_RS17490 or F964_RS11150 or F964_RS11060 or F964_RS11105 or F964_RS11080 or F964_RS11115
   MetaNetX MNXR69349

164. Lysophospholipase L2 (2-acylglycerophosphotidate, n-C16:0) (LPLIPAL2A160), EC 3.1.1.5
   2-hexadecanoyl-sn-glycerol 3-phosphate + H2O -> Glycerol 3-phosphate + 2 H+ + Hexadecanoate (n-C16:0)  (cytosol)
   Genes: F964_RS17385 or F964_RS11155 or F964_RS11075 or F964_RS11070 or F964_RS11095 or F964_RS11120 or F964_RS11085 or F964_RS11110 or F964_RS11105 or F964_RS11150 or F964_RS17490 or F964_RS11060 or F964_RS11115 or F964_RS11080
   MetaNetX MNXR83224

165. Lysophospholipase L2 (2-acylglycerophosphotidate, n-C16:1) (LPLIPAL2A161), EC 3.1.1.5
   2-hexadec-9-enoyl-sn-glycerol 3-phosphate + H2O -> Glycerol 3-phosphate + 2 H+ + Hexadecenoate (n-C16:1)  (cytosol)
   Genes: F964_RS11060 or F964_RS17490 or F964_RS11150 or F964_RS11105 or F964_RS11115 or F964_RS11080 or F964_RS11075 or F964_RS17385 or F964_RS11155 or F964_RS11085 or F964_RS11110 or F964_RS11095 or F964_RS11070 or F964_RS11120
   MetaNetX MNXR80385

166. Lysophospholipase L2 (2-acylglycerophosphotidate, n-C18:0) (LPLIPAL2A180), EC 3.1.1.5
   2-octadecanoyl-sn-glycerol 3-phosphate + H2O -> Glycerol 3-phosphate + 2 H+ + octadecanoate (n-C18:0)  (cytosol)
   Genes: F964_RS11080 or F964_RS11115 or F964_RS17490 or F964_RS11060 or F964_RS11150 or F964_RS11105 or F964_RS11110 or F964_RS11085 or F964_RS11120 or F964_RS11095 or F964_RS11070 or F964_RS11075 or F964_RS11155 or F964_RS17385
   MetaNetX MNXR83225

167. Lysophospholipase L2 (2-acylglycerophosphotidate, n-C18:1) (LPLIPAL2A181), EC 3.1.1.5
   2-octadec-11-enoyl-sn-glycerol 3-phosphate + H2O -> Glycerol 3-phosphate + 2 H+ + octadecenoate (n-C18:1)  (cytosol)
   Genes: F964_RS17490 or F964_RS11060 or F964_RS11150 or F964_RS11105 or F964_RS11115 or F964_RS11080 or F964_RS11075 or F964_RS17385 or F964_RS11155 or F964_RS11110 or F964_RS11085 or F964_RS11095 or F964_RS11070 or F964_RS11120
   MetaNetX MNXR69352

168. Lysophospholipase L2 (2-acylglycerophosphoethanolamine, n-C12:0) (LPLIPAL2E120), EC 3.1.1.5
   2-Acyl-sn-glycero-3-phosphoethanolamine (n-C12:0) + H2O -> laurate + sn-Glycero-3-phosphoethanolamine + H+  (cytosol)
   Genes: F964_RS11120 or F964_RS11095 or F964_RS11070 or F964_RS11110 or F964_RS11085 or F964_RS11155 or F964_RS17385 or F964_RS11075 or F964_RS11080 or F964_RS11115 or F964_RS11105 or F964_RS11150 or F964_RS17490 or F964_RS11060
   MetaNetX MNXR94217

169. Lysophospholipase L2 (2-acylglycerophosphoethanolamine, n-C14:0) (LPLIPAL2E140), EC 3.1.1.5
   2-Acyl-sn-glycero-3-phosphoethanolamine (n-C14:0) + H2O -> sn-Glycero-3-phosphoethanolamine + H+ + tetradecanoate (n-C14:0)  (cytosol)
   Genes: F964_RS11110 or F964_RS11085 or F964_RS11120 or F964_RS11095 or F964_RS11070 or F964_RS11075 or F964_RS11155 or F964_RS17385 or F964_RS11080 or F964_RS11115 or F964_RS17490 or F964_RS11150 or F964_RS11060 or F964_RS11105
   MetaNetX MNXR3312

170. Lysophospholipase L2 (2-acylglycerophosphoethanolamine, n-C14:1) (LPLIPAL2E141), EC 3.1.1.5
   2-Acyl-sn-glycero-3-phosphoethanolamine (n-C14:1) + H2O -> sn-Glycero-3-phosphoethanolamine + H+ + tetradecenoate (n-C14:1)  (cytosol)
   Genes: F964_RS11060 or F964_RS17490 or F964_RS11150 or F964_RS11105 or F964_RS11115 or F964_RS11080 or F964_RS11075 or F964_RS17385 or F964_RS11155 or F964_RS11110 or F964_RS11085 or F964_RS11095 or F964_RS11070 or F964_RS11120
   MetaNetX MNXR94218

171. Lysophospholipase L2 (2-acylglycerophosphoethanolamine, n-C16:0) (LPLIPAL2E160), EC 3.1.1.5
   2-Acyl-sn-glycero-3-phosphoethanolamine (n-C16:0) + H2O -> sn-Glycero-3-phosphoethanolamine + H+ + Hexadecanoate (n-C16:0)  (cytosol)
   Genes: F964_RS11150 or F964_RS17490 or F964_RS11060 or F964_RS11105 or F964_RS11115 or F964_RS11080 or F964_RS11075 or F964_RS17385 or F964_RS11155 or F964_RS11110 or F964_RS11085 or F964_RS11070 or F964_RS11095 or F964_RS11120
   MetaNetX MNXR69370

172. Lysophospholipase L2 (2-acylglycerophosphoethanolamine, n-C16:1) (LPLIPAL2E161), EC 3.1.1.5
   2-Acyl-sn-glycero-3-phosphoethanolamine (n-C16:1) + H2O -> sn-Glycero-3-phosphoethanolamine + H+ + Hexadecenoate (n-C16:1)  (cytosol)
   Genes: F964_RS11075 or F964_RS11155 or F964_RS17385 or F964_RS11110 or F964_RS11085 or F964_RS11120 or F964_RS11070 or F964_RS11095 or F964_RS11060 or F964_RS17490 or F964_RS11150 or F964_RS11105 or F964_RS11080 or F964_RS11115
   MetaNetX MNXR94219

173. Lysophospholipase L2 (2-acylglycerophosphoethanolamine, n-C18:0) (LPLIPAL2E180), EC 3.1.1.5
   2-Acyl-sn-glycero-3-phosphoethanolamine (n-C18:0) + H2O -> sn-Glycero-3-phosphoethanolamine + H+ + octadecanoate (n-C18:0)  (cytosol)
   Genes: F964_RS11155 or F964_RS17385 or F964_RS11075 or F964_RS11120 or F964_RS11070 or F964_RS11095 or F964_RS11110 or F964_RS11085 or F964_RS11105 or F964_RS11150 or F964_RS17490 or F964_RS11060 or F964_RS11080 or F964_RS11115
   MetaNetX MNXR69371

174. Lysophospholipase L2 (2-acylglycerophosphoethanolamine, n-C18:1) (LPLIPAL2E181), EC 3.1.1.5
   2-Acyl-sn-glycero-3-phosphoethanolamine (n-C18:1) + H2O -> sn-Glycero-3-phosphoethanolamine + H+ + octadecenoate (n-C18:1)  (cytosol)
   Genes: F964_RS17490 or F964_RS11060 or F964_RS11150 or F964_RS11105 or F964_RS11115 or F964_RS11080 or F964_RS11075 or F964_RS17385 or F964_RS11155 or F964_RS11085 or F964_RS11110 or F964_RS11070 or F964_RS11095 or F964_RS11120
   MetaNetX MNXR94220

175. Lysophospholipase L2 (2-acylglycerophosphoglycerol, n-C12:0) (LPLIPAL2G120), EC 3.1.1.5
   2-Acyl-sn-glycero-3-phosphoglycerol (n-C12:0) + H2O -> laurate + Glycerophosphoglycerol + H+  (cytosol)
   Genes: F964_RS11155 or F964_RS17385 or F964_RS11075 or F964_RS11120 or F964_RS11070 or F964_RS11095 or F964_RS11085 or F964_RS11110 or F964_RS11105 or F964_RS17490 or F964_RS11060 or F964_RS11150 or F964_RS11080 or F964_RS11115
   MetaNetX MNXR94221

176. Lysophospholipase L2 (2-acylglycerophosphoglycerol, n-C14:0) (LPLIPAL2G140), EC 3.1.1.5
   2-Acyl-sn-glycero-3-phosphoglycerol (n-C14:0) + H2O -> Glycerophosphoglycerol + H+ + tetradecanoate (n-C14:0)  (cytosol)
   Genes: F964_RS11070 or F964_RS11095 or F964_RS11120 or F964_RS11085 or F964_RS11110 or F964_RS17385 or F964_RS11155 or F964_RS11075 or F964_RS11115 or F964_RS11080 or F964_RS11105 or F964_RS17490 or F964_RS11150 or F964_RS11060
   MetaNetX MNXR94222

177. Lysophospholipase L2 (2-acylglycerophosphoglycerol, n-C14:1) (LPLIPAL2G141), EC 3.1.1.5
   2-Acyl-sn-glycero-3-phosphoglycerol (n-C14:1) + H2O -> Glycerophosphoglycerol + H+ + tetradecenoate (n-C14:1)  (cytosol)
   Genes: F964_RS11085 or F964_RS11110 or F964_RS11070 or F964_RS11095 or F964_RS11120 or F964_RS11075 or F964_RS17385 or F964_RS11155 or F964_RS11115 or F964_RS11080 or F964_RS11150 or F964_RS17490 or F964_RS11060 or F964_RS11105
   MetaNetX MNXR94223

178. Lysophospholipase L2 (2-acylglycerophosphoglycerol, n-C16:0) (LPLIPAL2G160), EC 3.1.1.5
   2-Acyl-sn-glycero-3-phosphoglycerol (n-C16:0) + H2O -> Glycerophosphoglycerol + H+ + Hexadecanoate (n-C16:0)  (cytosol)
   Genes: F964_RS11110 or F964_RS11085 or F964_RS11120 or F964_RS11070 or F964_RS11095 or F964_RS11075 or F964_RS11155 or F964_RS17385 or F964_RS11080 or F964_RS11115 or F964_RS17490 or F964_RS11150 or F964_RS11060 or F964_RS11105
   MetaNetX MNXR94224

179. Lysophospholipase L2 (2-acylglycerophosphoglycerol, n-C16:1) (LPLIPAL2G161), EC 3.1.1.5
   2-Acyl-sn-glycero-3-phosphoglycerol (n-C16:1) + H2O -> Glycerophosphoglycerol + H+ + Hexadecenoate (n-C16:1)  (cytosol)
   Genes: F964_RS17490 or F964_RS11150 or F964_RS11060 or F964_RS11105 or F964_RS11115 or F964_RS11080 or F964_RS11075 or F964_RS17385 or F964_RS11155 or F964_RS11085 or F964_RS11110 or F964_RS11095 or F964_RS11070 or F964_RS11120
   MetaNetX MNXR94225

180. Lysophospholipase L2 (2-acylglycerophosphoglycerol, n-C18:0) (LPLIPAL2G180), EC 3.1.1.5
   2-Acyl-sn-glycero-3-phosphoglycerol (n-C18:0) + H2O -> Glycerophosphoglycerol + H+ + octadecanoate (n-C18:0)  (cytosol)
   Genes: F964_RS11150 or F964_RS17490 or F964_RS11060 or F964_RS11105 or F964_RS11080 or F964_RS11115 or F964_RS11075 or F964_RS11155 or F964_RS17385 or F964_RS11110 or F964_RS11085 or F964_RS11120 or F964_RS11070 or F964_RS11095
   MetaNetX MNXR94226

181. Lysophospholipase L2 (2-acylglycerophosphoglycerol, n-C18:1) (LPLIPAL2G181), EC 3.1.1.5
   2-Acyl-sn-glycero-3-phosphoglycerol (n-C18:1) + H2O -> Glycerophosphoglycerol + H+ + octadecenoate (n-C18:1)  (cytosol)
   Genes: F964_RS11105 or F964_RS17490 or F964_RS11060 or F964_RS11150 or F964_RS11080 or F964_RS11115 or F964_RS11155 or F964_RS17385 or F964_RS11075 or F964_RS11120 or F964_RS11095 or F964_RS11070 or F964_RS11110 or F964_RS11085
   MetaNetX MNXR94227